glycolysis in Arabidopsis thaliana
Subsystem of Arnold2014_WT_Cntl_Loopless_100140 (HAHerrmann/FluxSamplingCol0Fum2), a genome-scale metabolic model of Arabidopsis thaliana. It holds 8 reactions and 28 genes.

- Glyceraldehyde 3-phosphate + Nicotinamide adenine dinucleotide phosphate + H2O, water -> Nicotinamide adenine dinucleotide phosphate - reduced + 3-Phosphoglycerate + H+, proton in the cytosol. GAP dehydrogenase (EC 1.2.1.9), encoded by ALDH11A3 [AT2G24270]. Closed in the default model.
- Phosphoenolpyruvate + Adenosine diphosphate + H+, proton -> Adenosine triphosphate + Pyruvate in the cytosol. Pyr kinase (EC 2.7.1.40), encoded by 4*(AT3G04050 or AT5G08570 or AT3G25960 or AT2G36580 or AT3G55650 or AT3G55810 or AT5G63680 or AT3G52990).
- Adenosine triphosphate + Fructose 6-phosphate -> Adenosine diphosphate + Fructose 1,6-bisphosphate + H+, proton in the cytosol. 6-Phosphofructokinase (EC 2.7.1.11), encoded by PFK1 [AT4G29220] or PFK2 [AT5G47810] or PFK3 [AT4G26270] or PFK6 [AT4G32840] or PFK7 [AT5G56630]. Closed in the default model.
- Fructose 6-phosphate + Adenosine triphosphate -> H+, proton + Adenosine diphosphate + Fructose 1,6-bisphosphate in the chloroplast. 6-Phosphofructokinase (EC 2.7.1.11), encoded by PFK4 [AT5G61580] or PFK5 [AT2G22480]. Closed in the default model.
- Adenosine diphosphate + Phosphoenolpyruvate + H+, proton -> Pyruvate + Adenosine triphosphate in the chloroplast. Pyr kinase (EC 2.7.1.40), encoded by 4*(PKP-ALPHA [AT3G22960]) and 4*(PKP-BETA1 [AT5G52920] or PKp3 [AT1G32440]). Closed in the default model.
- Glyceraldehyde 3-phosphate + Nicotinamide adenine dinucleotide + Orthophosphate -> H+, proton + Nicotinamide adenine dinucleotide - reduced + 3-Phospho-D-glyceroyl phosphate in the chloroplast. GAP dehydrogenase (EC 1.2.1.12), encoded by 4*(GAPCP-1 [AT1G79530] or GAPCP-2 [AT1G16300]). Closed in the default model.
- 3-Phosphoglycerate -> 2-Phosphoglycerate in the chloroplast. PGA mutase (EC 5.4.2.1), encoded by AT1G22170 or PGM [AT1G78050] or iPGAM1 [AT1G09780]. Closed in the default model.
- 2-Phosphoglycerate -> Phosphoenolpyruvate + H2O, water in the chloroplast. Enolase (EC 4.2.1.11), encoded by 2*(ENO1 [AT1G74030] or LOS2 [AT2G36530]). Closed in the default model.